# Butanoate metabolism - Candidatus Karelsulcia muelleri Sulcia-ALF
KEGG pathway smv00650
Organism: Candidatus Karelsulcia muelleri Sulcia-ALF (Prokaryotes > Bacteria > Bacteroidota > Karelsulcia)
The steps and any description are KEGG's general ones. This genome's genes are matched to them by orthology.
Only part of this genome's gene assignments is listed here.
Class: Metabolism > Carbohydrate metabolism

[Reactions]
  Pyruvate => (S)-2-Acetolactate. (S)-2-Acetolactate + CO2 <=> 2 Pyruvate (R00226, EC 2.2.1.6). Catalysed by acetolactate synthase I/II/III large subunit: ilvB (SULALF_223).
  Pyruvate => Acetyl-CoA. 2 Reduced ferredoxin + Acetyl-CoA + CO2 + 2 H+ <=> 2 Oxidized ferredoxin + Pyruvate + CoA (R01196, EC 1.2.7.11). Catalysed by 2-oxoglutarate/2-oxoacid ferredoxin oxidoreductase subunit alpha: korB (SULALF_124); 2-oxoglutarate/2-oxoacid ferredoxin oxidoreductase subunit beta: korB (SULALF_036).
